# Cardiolipin Biosynthesis CL(15:0/a-17:0/i-17:0/18:2(9Z,11Z)) (SMP0222735, PW224428)

Organism: Homo sapiens
Category: Metabolite Pathway / Metabolic

## Summary
Cardiolipin (CL) is an important component of the inner mitochondrial membrane where it constitutes about 20% of the total lipid composition. It is essential for the optimal function of numerous enzymes that are involved in mitochondrial energy metabolism (Wikipedia). Cardiolipin biosynthesis occurs mainly in the mitochondria, but there also exists an alternative synthesis route for CDP-diacylglycerol that takes place in the endoplasmic reticulum. This second route may supplement this pathway. All membrane-localized enzymes are coloured dark green in the image. First, dihydroxyacetone phosphate (or glycerone phosphate) from glycolysis is used by the cytosolic enzyme glycerol-3-phosphate dehydrogenase [NAD(+)] to synthesize sn-glycerol 3-phosphate. Second, the mitochondrial outer membrane enzyme glycerol-3-phosphate acyltransferase esterifies an acyl-group to the sn-1 position of sn-glycerol 3-phosphate to form 1-acyl-sn-glycerol 3-phosphate (lysophosphatidic acid or LPA). Third, the enzyme 1-acyl-sn-glycerol-3-phosphate acyltransferase converts LPA into phosphatidic acid (PA or 1,2-diacyl-sn-glycerol 3-phosphate) by esterifying an acyl-group to the sn-2 position of the glycerol backbone. PA is then transferred to the inner mitochondrial membrane to continue cardiolipin synthesis. Fourth, magnesium-dependent phosphatidate cytidylyltransferase catalyzes the conversion of PA into CDP-diacylglycerol. Fifth, CDP-diacylglycerol--glycerol-3-phosphate 3-phosphatidyltransferase synthesizes phosphatidylglycerophosphate (PGP). Sixth, phosphatidylglycerophosphatase and protein-tyrosine phosphatase dephosphorylates PGP to form phosphatidylglycerol (PG). Last, cardiolipin synthase catalyzes the synthesis of cardiolipin by transferring a phosphatidyl group from a second CDP-diacylglycerol to PG. It requires a divalent metal cation cofactor.

## Reactions among these elements
1. Dihydroxyacetone phosphate + NADH => Glycerol 3-phosphate + NAD; catalysed by Glycerol-3-phosphate dehydrogenase [NAD(+)], cytoplasmic (GPD1)
2. CDP-DG(15:0/15:0) + Glycerol 3-phosphate => PGP(15:0/15:0) + Cytidine monophosphate; catalysed by CDP-diacylglycerol--glycerol-3-phosphate 3-phosphatidyltransferase, mitochondrial

## Proteins
Glycerol-3-phosphate dehydrogenase [NAD(+)], cytoplasmic (GPD1, P21695); 1-Acyl-sn-glycerol-3-phosphate acyltransferase epsilon (AGPAT5, Q9NUQ2); Phosphatidate cytidylyltransferase 2 (CDS2, O95674); CDP-diacylglycerol--glycerol-3-phosphate 3-phosphatidyltransferase, mitochondrial (PGS1, Q32NB8); Phosphatidylglycerophosphatase and protein-tyrosine phosphatase 1 (PTPMT1, Q8WUK0); Cardiolipin synthase (CRLS1, Q9UJA2); Glycerol-3-phosphate acyltransferase

## Genes in the diagram
GPAM

## Metabolites
CDP-DG(15:0/15:0); Coenzyme A; Cytidine monophosphate; Cytidine triphosphate; Dihydroxyacetone phosphate; Glycerol 3-phosphate; Hydrogen Ion; LysoPA(15:0/0:0); NAD; NADH; Oleoyl-CoA; PA(15:0/15:0); PG(16:0/16:0); PGP(15:0/15:0); Phosphate; Pyrophosphate; Tetradecanoyl-CoA ; Water

## References
PMID 16678169, PMID 21173190, PMID 22409430, PMID 16460752, PMID 24549054, PMID 7772607, PMID 14702039, PMID 17974005